One subsystem of Clostridium ljungdahlii DSM 13528 (ThierryMondeel/BST_2017_Gear-shifting), a genome-scale metabolic model of Clostridium ljungdahlii DSM 13528: 4 reactions and 11 genes.

- 4 Hydroxy 2 oxoglutarate ⇌ Glyoxylate + Pyruvate in the cytosol. 2-dehydro-3-deoxy-phosphogluconate aldolase (EC 4.1.3.16, 4.1.3.42), encoded by CLJU_RS05705 or CLJU_RS06680.
- 2-Hydroxy-3-oxopropanoate + H+ + NADH ⇌ (R)-Glycerate + NAD+ in the cytosol. Tartronate semialdehyde reductase (EC 1.1.1, 1.1.1.60), encoded by garR or garR.
- ATP + (R)-Glycerate → 3-Phospho-D-glycerate + ADP + H+ in the cytosol. Glycerate kinase (EC 2.7.1.31), encoded by CLJU_RS13885 or CLJU_RS18905.
- 3-Phospho-D-glycerate + NAD+ → 3-Phosphohydroxypyruvate + H+ + NADH in the cytosol. Phosphoglycerate dehydrogenase (EC 1.1.1.95), encoded by CLJU_RS05700 or CLJU_RS01885 or CLJU_c32780 or CLJU_RS00470 or CLJU_RS05680 or CLJU_RS15095.

Subsystem: Glyoxylate and dicarboxylate metabolism